1080 (emmaatlls/git_repository_emma): Heavy Metal Tolerance
Organism: an organism or community that the file does not name
4 reactions and 2 genes.
The model file names no subsystems; reactions are grouped by the subsystem or pathway that their identifiers have in BiGG, VMH, KEGG or MetaCyc, so a group may be only a fragment of its pathway.

1. Cadmium  Cd2  transport out via proton antiport  cytosolexternal (CD2t5)
   Cadmium [cytosol] + H+ [periplasm] -> Cadmium [extracellular space] + H+ [cytosol]
   Genes: NOCFIE_03064 and NOCFIE_03065

2. Cadmium  Cd2  transport out via proton antiport  periplasmexternal (CD2t6)
   Cadmium [periplasm] + H+ [periplasm] -> Cadmium [extracellular space] + H+ [cytosol]
   Genes: NOCFIE_03064 and NOCFIE_03065

3. Zinc  Zn2  transport out via proton antiport  cytosolexternal (ZN2t5)
   H+ [periplasm] + Zinc [cytosol] -> H+ [cytosol] + Zinc [extracellular space]
   Genes: NOCFIE_03064 and NOCFIE_03065

4. Zinc  Zn2  transport out via proton antiport  periplasmexternal (ZN2t6)
   H+ [periplasm] + Zinc [periplasm] -> H+ [cytosol] + Zinc [extracellular space]
   Genes: NOCFIE_03064 and NOCFIE_03065

Genes: NOCFIE_03064, NOCFIE_03065